AGORA2 Streptococcus pneumoniae 3063 00, a genome-scale metabolic model of Streptococcus pneumoniae 3063 00: subsystems with one or two reactions

1. 4-oxalocrotonate tautomerase, EC 5.3.2.6
   2-Hydroxymuconate <=> 4-Oxalocrotonate  (cytosol)
   Genes: SPAR135_RS08470
Subsystem: Benzoate degradation

1. Acetyl Coenzyme A Acp Transacylase, EC 2.3.1.38
   acyl carrier protein + Acetyl-CoA <=> Acetyl-ACP + CoA  (cytosol)
   Genes: SPAR135_RS05150 and SPAR135_RS05175
2. Malonyl Coenzyme A-Acp Transacylase, EC 2.3.1.85
   acyl carrier protein + Malonyl-CoA <=> CoA + Malonyl-[acyl-carrier protein]  (cytosol)
   Genes: SPAR135_RS05165
Subsystem: Fatty acid oxidation

1. L-ascorbate 6-phosphate lactonase, EC 3.1.1.-
   L-ascorbate-6-phosphate + H2O => 3-keto-L-gulonate-6-phosphate + H+  (cytosol)
   Genes: SPAR135_RS12475
Subsystem: Ascorbate and aldarate metabolism

1. biotin-carboxyl-carrier-protein:carbon-dioxide ligase (ADP-forming)
   Holocarboxylase (biotin covalent bound to Lys residue of apoC) + ATP + Bicarbonate => ADP + Carboxybiotin-carboxyl-carrier protein + H+ + phosphate  (cytosol)
   Genes: unknown gene and SPAR135_RS05180 and SPAR135_RS11680 and SPAR135_RS05190
Subsystem: Biotin metabolism

1. fumarate reductase, EC 1.3.99.1
   Fumarate + Menaquinol 8 => Menaquinone 8 + Succinate  (cytosol)
2. fumarate reductase, EC 1.3.99.1
   2-Demethylmenaquinol 8 + Fumarate => 2-Demethylmenaquinone 8 + Succinate  (cytosol)
Subsystem: Citric acid cycle

1. Glucose-1-Phosphate Thymidylyltransferase, EC 2.7.7.24
   dTTP + D-Glucose 1-phosphate + H+ => dTDP-glucose(2-) + Diphosphate  (cytosol)
   Genes: SPAR135_RS04930
2. DTDPglucose 4, 6-Dehydratase, EC 4.2.1.46
   dTDP-glucose(2-) => dTDP-4-dehydro-6-deoxy-alpha-D-glucose(2-) + H2O  (cytosol)
   Genes: SPAR135_RS04940
Subsystem: Nucleotide sugar metabolism

1. Glucosyltransferase IV, reversible, EC 2.4.1.-
   phosphate + Sucrose <=> D-Fructose + D-Glucose 1-phosphate  (cytosol)
   Genes: SPAR135_RS11645
2. dTDP-4-dehydrorhamnose reductase, reversible, EC 1.1.1.133
   dTDP-4-dehydro-6-deoxy-L-mannose(2-) + H+ + NADPH <=> dTDP-L-rhamnose + NADP+  (cytosol)
   Genes: SPAR135_RS04945
Subsystem: Lipopolysaccharide biosynthesis

1. glutamyl-tRNA reductase, EC 1.2.1.70
   L-Glutamyl-tRNA(Glu) + H+ + NADPH => L-Glutamate 1-semialdehyde + NADP+ + tRNA (Glu)  (cytosol)
2. Glutamyl-tRNA synthetase, EC 6.1.1.17
   ATP + L-glutamate + tRNA (Glu) => AMP + L-Glutamyl-tRNA(Glu) + Diphosphate  (cytosol)
   Genes: SPAR135_RS12740
Subsystem: tRNA Charging

1. Carboxylic Acid Dissociation, EC 4.2.1.1
   CO2 + H2O <=> H+ + Bicarbonate  (cytosol)
   Genes: SPAR135_RS03290
Subsystem: Miscellaneous

1. isochorismatase, EC 3.3.2.1
   H2O + Isochorismate => 2,3-Dihydro-2,3-dihydroxybenzoate + Pyruvate  (cytosol)
   Genes: SPAR135_RS11015
Subsystem: Biosynthesis of siderophore group nonribosomal peptides

1. Phosphoglycolate Phosphatase, EC 3.1.3.18
   2-phosphonatoglycolate(3-) + H2O => glycolate + phosphate  (cytosol)
   Genes: SPAR135_RS03645
Subsystem: Glyoxylate and dicarboxylate metabolism

1. Inorganic Diphosphatase, EC 3.6.1.1
   H2O + Diphosphate => H+ + 2 phosphate  (cytosol)
   Genes: SPAR135_RS10000
Subsystem: Oxidative phosphorylation

1. RE1944, EC 2.3.1.65
   ATP + Lipoate <=> lipoyl-AMP(1-) + Diphosphate  (cytosol)
   Genes: SPAR135_RS14340 or SPAR135_RS15075
Subsystem: Lipoate metabolism

1. Superoxide Dismutase, EC 1.15.1.1
   2 H+ + 2 superoxide => Hydrogen peroxide + O2  (cytosol)
   Genes: SPAR135_RS06700
2. hydrogen peroxide reductase (thioredoxin), EC 1.11.1.7
   Hydrogen peroxide + Reduced thioredoxin => 2 H2O + Oxidized thioredoxin  (cytosol)
   Genes: SPAR135_RS11075
Subsystem: ROS detoxification

1. Peptide-methionine thioredoxin-disulfide S-oxidoreductase
   H2O + Peptide-L-methionine + Oxidized thioredoxin <=> Peptide-L-methionine (R)-S-oxide + Reduced thioredoxin  (cytosol)
   Genes: SPAR135_RS09200 or SPAR135_RS06230
Subsystem: Others

1. Thioredoxin reductase (EC 1.8.1.9)
   H+ + NADPH + Oxidized thioredoxin <=> NADP+ + Reduced thioredoxin  (cytosol)
   Genes: SPAR135_RS10150 or SPAR135_RS09655
Subsystem: Sulfur metabolism

1. D-Xylulose-5-phosphate:formaldehyde glycolaldehydetransferase
   formaldehyde + D-xylulose 5-phosphate(2-) <=> glycerone + Glyceraldehyde 3-phosphate  (cytosol)
Subsystem: Methane metabolism

1. ATP:(R)-Glycerate 3-Phosphotransferase Ec:2.7.1.31
   ATP + D-glycerate => 3-Phospho-D-glycerate + ADP + H+  (cytosol)
   Genes: SPAR135_RS04085 or SPAR135_RS05790 or SPAR135_RS07965
Subsystem: Unassigned